One subsystem of Nostoc-punctiforme (paromita98/RECONSTRUCTION-OF-GENOME-SCALE-METABOLIC-MODEL), a genome-scale metabolic model of Nostoc punctiforme: 11 reactions and 3 genes.

reaction | equation | compartment | EC | gene rule | PMID
(S)-malate:NAD+ oxidoreductase | NAD + L-Malate ⇌ H+ + NADH + Oxaloacetate | cytosol | 1.1.1.37 | NC_010628_1_4950646_4949783 | -
(S)-malate hydro-lyase (fumarate-forming) | L-Malate ⇌ H2O + Fumarate | cytosol | 4.2.1.2 | NC_010628_1_3176410_3177783 | -
fumarate reductase | Fumarate + Menaquinol 8 → Succinate + Menaquinone 8 | cytosol | 1.3.5.1 | NC_010628_1_3432224_3430503 | -
Succinate:CoA ligase (ADP-forming) | ATP + CoA + Succinate ⇌ Phosphate + ADP + Succinyl-CoA | cytosol | 6.2.1.5 | - | -
fumarate reductase complex (i.e. FRD, involved in anaerobic respiration, repressed in aerobic respiration) | Succinate + Ubiquinone-8 → Fumarate + Ubiquinol-8 | cytosol | 1.3.5.1 | NC_010628_1_3432224_3430503 | -
fumarate reductase | Fumarate + 2-Demethylmenaquinol 8 → Succinate + 2-Demethylmenaquinone 8 | cytosol | 1.3.5.1 | NC_010628_1_3432224_3430503 | -
Succinic dehydrogenase | Succinate + Ubiquinone-6 → Fumarate + Ubiquinol-6 | cytosol | 1.3.5.1 | NC_010628_1_3432224_3430503 | -
succinate dehydrogenase (menaquinol 7:0 proton) | Fumarate [cytosol] + mql7 [extracellular space] ⇌ Succinate [cytosol] + Menaquinone 7 [extracellular space] | several | 1.3.5.1 | NC_010628_1_3432224_3430503 | -
succinate dehydrogenase (methylmenaquinol 7: 0proton) | Fumarate [cytosol] + methymenaquinol 7 [extracellular space] → Succinate [cytosol] + methylmenaquinone 7 [extracellular space] | several | 1.3.5.1 | NC_010628_1_3432224_3430503 | -
Itaconate:CoA ligase (ADP-forming) | H+ + ATP + CoA + Itaconate ⇌ Phosphate + ADP + Itaconyl-CoA | cytosol | 6.2.1.5 | - | -
pyruvate ferredoxin oxidoreductase | H+ + CO2 + Acetyl-CoA + 2 Reducedferredoxin ⇌ Pyruvate + CoA + 2 Oxidizedferredoxin | cytosol | 1.2.7.1 | - | -

Genes: NC_010628_1_4950646_4949783, NC_010628_1_3176410_3177783, NC_010628_1_3432224_3430503

Subsystem: incomplete reductive TCA cycle